One subsystem of iPfu, Genome-scale metabolic model of Pyrococcus furiosus Strain DSM 3638 (zhanglab/GEM-iPfu), a genome-scale metabolic model of an organism or community that the file does not name: 6 reactions and 2 genes.

1. 4-amino-2-methyl-5-phosphomethylpyrimidine synthetase
   H2O + NAD + 5-amino-1-(5-phospho-D-ribosyl)imidazole <=> NADH + 2 Formate (For) + Proton (H+) + 4-Amino-2-methyl-5-phosphomethylpyrimidine  (cytosol)
   Genes: PF1531

2. 2-methyl-4-amino-5-hydroxymethylpyrimidine-diphosphate:4-methyl-5-(2-phosphoethyl)-thiazole 2-methyl-4-aminopyridine-5-methenyltransferase, EC 2.5.1.3
   Proton (H+) + 4-Methyl-5-(2-phosphoethyl)-thiazole + 2-Methyl-4-amino-5-hydroxymethylpyrimidine diphosphate <=> Diphosphate + Thiamin monophosphate  (cytosol)
   Genes: PF1333

3. 2-methyl-4-amino-5-hydroxymethylpyrimidine-diphosphate:2-(2-carboxy-4-methylthiazol-5-yl)ethyl phosphate 2-methyl-4-aminopyrimidine-5-methenyltransferase (ThiE), EC 2.5.1.3
   Proton (H+) + 2-Methyl-4-amino-5-hydroxymethylpyrimidine diphosphate + 2-(2-Carboxy-4-methylthiazol-5-yl)ethyl phosphate <=> CO2 + Diphosphate + Thiamin monophosphate  (cytosol)
   Genes: PF1333

4. 4-amino-5-hydroxymethyl-2-methylpyrimidine synthetase
   NADH + Proton (H+) + 5-amino-1-(5-phospho-D-ribosyl)imidazole <=> NAD + Phosphate + Glycolaldehyde + 4-Amino-5-hydroxymethyl-2-methylpyrimidine  (cytosol)
   Genes: PF1531

5. ATP:4-amino-5-hydroxymethyl-2-methylpyrimidine 5-phosphotransferase, EC 2.7.1.49
   ATP + 4-Amino-5-hydroxymethyl-2-methylpyrimidine => ADP + 4-Amino-2-methyl-5-phosphomethylpyrimidine  (cytosol)
   Genes: PF1333

6. ATP:4-amino-2-methyl-5-phosphomethylpyrimidine phosphotransferase, EC 2.7.4.7
   ATP + 4-Amino-2-methyl-5-phosphomethylpyrimidine <=> ADP + 2-Methyl-4-amino-5-hydroxymethylpyrimidine diphosphate  (cytosol)
   Genes: PF1333

Genes: PF1333, PF1531

Subsystem: "Vitamin and cofactor biosynthesis, Thiamine metabolism"